AGORA2 Staphylococcus aureus subsp aureus Btn1260: Glycerophospholipid metabolism (part 1 of 2)
Organism: Staphylococcus aureus subsp aureus Btn1260
160 reactions and 21 genes.

- 14-methyl-hexa-decanoyl-ACP + CoA ⇌ acyl carrier protein + fa12coa,Anteiso-C17:0 CoA Anteisoheptadecanoyl-CoA in the cytosol. 14-methyl-hexa-decanoyl-ACP[acyl-carrier-protein] transferase (EC 2.3.1.180), encoded by SDAG_RS10080.
- 2-methylbutanoyl-CoA(4-) + acyl carrier protein ⇌ 2-methylbutanoyl-ACP,2-methylbutyryl-ACP + CoA in the cytosol. 2-methylbutanoyl-CoA[acyl-carrier-protein] transferase (EC 2.3.1.180), encoded by SDAG_RS10080.
- 12-methyl-tetra-decanoyl-ACP + CoA ⇌ acyl carrier protein + fa4coa,Anteiso-C15:0 CoA Anteisopentadecanoyl-CoA in the cytosol. 12-methyl-tetra-decanoyl-ACP[acyl-carrier-protein] transferase (EC 2.3.1.180), encoded by SDAG_RS10080.
- acyl carrier protein + isobutyryl-CoA(4-) ⇌ 2-methylpropionyl-ACP,isobutyryl-ACP + CoA in the cytosol. 2-methylpropionyl-CoA[acyl-carrier-protein] transferase (EC 2.3.1.180), encoded by SDAG_RS10080.
- 14-methyl-pentadecanoyl-ACP + CoA ⇌ acyl carrier protein + fa6coa,Iso-C16:0 CoA Isohexadecanoyl-CoA in the cytosol. 14-methyl-pentadecanoyl-ACP[acyl-carrier-protein] transferase (EC 2.3.1.180), encoded by SDAG_RS10080.
- 15-methyl-hexa-decanoyl-ACP + CoA ⇌ acyl carrier protein + fa11coa, Iso-C17:0 CoA Isoheptadecanoyl-CoA in the cytosol. 15-methyl-hexa-decanoyl-ACP[acyl-carrier-protein] transferase (EC 2.3.1.180), encoded by SDAG_RS10080.
- 13-methyl-tetra-decanoyl-ACP + CoA ⇌ acyl carrier protein + fa3coa,Iso-C15:0 CoA Isopentadecanoyl-CoA in the cytosol. 13-methyl-tetra-decanoyl-ACP[acyl-carrier-protein] transferase (EC 2.3.1.180), encoded by SDAG_RS10080.
- 12-methyl-tridecanoyl-ACP + CoA ⇌ acyl carrier protein + fa1coa,Iso-C14:0 CoA Isotetradecanoyl-CoA in the cytosol. 12-methyl-tridecanoyl-ACP[acyl-carrier-protein] transferase (EC 2.3.1.180), encoded by SDAG_RS10080.
- acyl carrier protein + Isovaleryl-CoA ⇌ 3-methylbutanoyl-ACP,isovaleryl-ACP + CoA in the cytosol. 3-methylbutanoyl-CoA[acyl-carrier-protein] transferase (EC 2.3.1.180), encoded by SDAG_RS10080.
- CoA + Palmitoyl-ACP (n-C16:0ACP) ⇌ acyl carrier protein + Palmitoyl-CoA (n-C16:0CoA) in the cytosol. hexadecanoyl-ACP[acyl-carrier-protein] transferase (EC 2.3.1.180), encoded by SDAG_RS10080.
- CoA + Octadecanoyl-ACP (n-C18:0ACP) ⇌ acyl carrier protein + Stearoyl-CoA (n-C18:0CoA) in the cytosol. stearyl-ACP[acyl-carrier-protein] transferase (EC 2.3.1.180), encoded by SDAG_RS10080.
- CoA + Myristoyl-ACP (n-C14:0ACP) ⇌ acyl carrier protein + Tetradecanoyl-CoA (n-C14:0CoA) in the cytosol. tetradecanoyl-ACP[acyl-carrier-protein] transferase (EC 2.3.1.180), encoded by SDAG_RS10080.
- 1-tetradecanoyl-sn-glycerol 3-phosphate + Tetradecanoyl-CoA (n-C14:0CoA) → CoA + 1,2-ditetradecanoyl-sn-glycerol 3-phosphate in the cytosol. myristoyl-1-acylglycerol-3-phosphate O-acyltransferase (EC 2.3.1.51), encoded by SDAG_RS12845.
- CTP + H+ + 1,2-ditetradecanoyl-sn-glycerol 3-phosphate → CDP-1,2-ditetradecanoylglycerol + Diphosphate in the cytosol. CDP-diacylglycerol synthetase (n-C14:0) (EC 2.7.7.41), encoded by SDAG_RS10235.
- CDP-1,2-ditetradecanoylglycerol + Glycerol 3-phosphate → CMP + H+ + Phosphatidylglycerophosphate (ditetradecanoyl, n-C14:0) in the cytosol. Phosphatidylglycerol synthase (n-C14:0) (EC 2.7.8.5), encoded by SDAG_RS10345.
- 1-octadecanoyl-sn-glycerol 3-phosphate + Stearoyl-CoA (n-C18:0CoA) → CoA + 1,2-dioctadecanoyl-sn-glycerol 3-phosphate in the cytosol. stearoyl-1-acylglycerol-3-phosphate O-acyltransferase (EC 2.3.1.51), encoded by SDAG_RS12845.
- CTP + H+ + 1,2-dioctadecanoyl-sn-glycerol 3-phosphate → CDP-1,2-dioctadecanoylglycerol + Diphosphate in the cytosol. CDP-diacylglycerol synthetase (n-C18:0) (EC 2.7.7.41), encoded by SDAG_RS10235.
- CDP-1,2-dioctadecanoylglycerol + Glycerol 3-phosphate → CMP + H+ + Phosphatidylglycerophosphate (dioctadecanoyl, n-C18:0) in the cytosol. Phosphatidylglycerol synthase (n-C18:0) (EC 2.7.8.5), encoded by SDAG_RS10345.
- H2O + Phosphatidylglycerophosphate (dioctadecanoyl, n-C18:0) → Phosphatidylglycerol (dioctadecanoyl, n-C18:0) + phosphate in the cytosol. phosphatidylglycerol phosphate phosphatase (n-C18:0) (EC 3.1.3.27), no gene assigned.
- 2 Phosphatidylglycerol (dioctadecanoyl, n-C18:0) ⇌ cardiolipin (tetraoctadecanoyl, n-C18:0) + Glycerol in the cytosol. stearoyl-cardiolipin synthase (EC 2.7.8.-), encoded by SDAG_RS10625 or SDAG_RS14520.
- 2 Phosphatidylglycerol (ditetradecanoyl, n-C14:0) ⇌ cardiolipin (tetratetradecanoyl, n-C14:0) + Glycerol in the cytosol. myristoyl-cardiolipin synthase (EC 2.7.8.-), encoded by SDAG_RS10625 or SDAG_RS14520.
- 2 Phosphatidylglycerol (dihexadecanoyl, n-C16:0) ⇌ cardiolipin (tetrahexadecanoyl, n-C16:0) + Glycerol in the cytosol. palmitoyl-cardiolipin synthase (EC 2.7.8.-), encoded by SDAG_RS14520 or SDAG_RS10625.
- 2 Phosphatidylglycerol (12-methyl-tetradecanoyl, anteiso-C15) ⇌ cardiolipin (12-methyl-tetradecanoyl, anteiso-C15) + Glycerol in the cytosol. anteisopentadecanoyl-cardiolipin synthase (EC 2.7.8.-), encoded by SDAG_RS10625 or SDAG_RS14520.
- 2 Phosphatidylglycerol (14-methyl-hexadecanoyl, anteiso-C17) ⇌ cardiolipin (14-methyl-hexadecanoyl, anteiso-C17) + Glycerol in the cytosol. anteisoheptadecanoyl-cardiolipin synthase (EC 2.7.8.-), encoded by SDAG_RS10625 or SDAG_RS14520.
- 2 Phosphatidylglycerol (12-methyltridecanoyl, iso-C14) ⇌ cardiolipin (12-methyl-tridecanoyl, iso-C14) + Glycerol in the cytosol. isotetradecanoyl-cardiolipin synthase (EC 2.7.8.-), encoded by SDAG_RS14520 or SDAG_RS10625.
- 2 Phosphatidylglycerol (13-methyltetradecanoyl, iso-C15) ⇌ cardiolipin (13-methyl-tetradecanoyl, iso-C15) + Glycerol in the cytosol. isopentadecanoyl-cardiolipin synthase (EC 2.7.8.-), encoded by SDAG_RS10625 or SDAG_RS14520.
- 2 Phosphatidylglycerol (14-methylpentadecanoyl, iso-C16) ⇌ cardiolipin (14-methyl-pentadecanoyl, iso-C16) + Glycerol in the cytosol. isohexadecanoyl-cardiolipin synthase (EC 2.7.8.-), encoded by SDAG_RS10625 or SDAG_RS14520.
- 2 Phosphatidylglycerol (15-methyl-hexadecanoyl, iso-C17) ⇌ cardiolipin (15-methyl-hexadecanoyl, iso-C17) + Glycerol in the cytosol. isoheptadecanoyl-cardiolipin synthase (EC 2.7.8.-), encoded by SDAG_RS14520 or SDAG_RS10625.
- ATP + Glycerol → ADP + Glycerol 3-phosphate + H+ in the cytosol. Glycerol Kinase (EC 2.7.1.30), encoded by SDAG_RS10425.
- Dodecanoyl-ACP (n-C12:0ACP) + Glycerol 3-phosphate → 1-acyl-sn-glycerol 3-phosphate(2-) + acyl carrier protein in the cytosol. glycerol-3-phosphate acyltransferase (C12:0) (EC 2.3.1.15), encoded by SDAG_RS10075 and SDAG_RS10790.
- 1-acyl-sn-glycerol 3-phosphate(2-) + Dodecanoyl-ACP (n-C12:0ACP) → acyl carrier protein + 1,2-didodecanoyl-sn-glycerol 3-phosphate in the cytosol. 1-tetradecanoyl-sn-glycerol 3-phosphate O-acyltransferase (n-C12:0) (EC 2.3.1.51), encoded by SDAG_RS12845.
- CTP + H+ + 1,2-didodecanoyl-sn-glycerol 3-phosphate → CDP-1,2-didodecanoylglycerol + Diphosphate in the cytosol. CDP-diacylglycerol synthetase (n-C12:0) (EC 2.7.7.41), encoded by SDAG_RS10235.
- CDP-1,2-didodecanoylglycerol + Glycerol 3-phosphate → CMP + H+ + Phosphatidylglycerophosphate (didodecanoyl, n-C12:0) in the cytosol. Phosphatidylglycerol synthase (n-C12:0) (EC 2.7.8.5), encoded by SDAG_RS10345.
- 1-acyl-sn-glycerol 3-phosphate(2-) + H2O → laurate + Glycerol 3-phosphate + H+ in the cytosol. Lysophospholipase L1 (2-acylglycerophosphotidate, n-C12:0) (EC 3.1.1.5), encoded by SDAG_RS10435 or SDAG_RS13050.
- Glycerol 3-phosphate + Myristoyl-ACP (n-C14:0ACP) → 1-tetradecanoyl-sn-glycerol 3-phosphate + acyl carrier protein in the cytosol. glycerol-3-phosphate acyltransferase (C14:0) (EC 2.3.1.15), encoded by SDAG_RS10075 and SDAG_RS10790.
- 1-tetradecanoyl-sn-glycerol 3-phosphate + Myristoyl-ACP (n-C14:0ACP) → acyl carrier protein + 1,2-ditetradecanoyl-sn-glycerol 3-phosphate in the cytosol. 1-tetradecanoyl-sn-glycerol 3-phosphate O-acyltransferase (n-C14:0) (EC 2.3.1.51), encoded by SDAG_RS12845.
- 1-tetradecanoyl-sn-glycerol 3-phosphate + H2O → Glycerol 3-phosphate + H+ + tetradecanoate (n-C14:0) in the cytosol. Lysophospholipase L1 (2-acylglycerophosphotidate, n-C14:0) (EC 3.1.1.5), encoded by SDAG_RS10435 or SDAG_RS13050.
- Glycerol 3-phosphate + cis-tetradec-7-enoyl-[acyl-carrier protein] (n-C14:1) → 1-tetradec-7-enoyl-sn-glycerol 3-phosphate + acyl carrier protein in the cytosol. glycerol-3-phosphate acyltransferase (C14:1) (EC 2.3.1.15), encoded by SDAG_RS10075 and SDAG_RS10790.
- 1-tetradec-7-enoyl-sn-glycerol 3-phosphate + cis-tetradec-7-enoyl-[acyl-carrier protein] (n-C14:1) → acyl carrier protein + 1,2-ditetradec-7-enoyl-sn-glycerol 3-phosphate in the cytosol. 1-tetradec-7-enoyl-sn-glycerol 3-phosphate O-acyltransferase (n-C14:1) (EC 2.3.1.51), encoded by SDAG_RS12845.
- CTP + H+ + 1,2-ditetradec-7-enoyl-sn-glycerol 3-phosphate → CDP-1,2-ditetradec-7-enoylglycerol + Diphosphate in the cytosol. CDP-diacylglycerol synthetase (n-C14:1) (EC 2.7.7.41), encoded by SDAG_RS10235.
- CDP-1,2-ditetradec-7-enoylglycerol + Glycerol 3-phosphate → CMP + H+ + Phosphatidylglycerophosphate (ditetradec-7-enoyl, n-C14:1) in the cytosol. Phosphatidylglycerol synthase (n-C14:1) (EC 2.7.8.5), encoded by SDAG_RS10345.
- 1-tetradec-7-enoyl-sn-glycerol 3-phosphate + H2O → Glycerol 3-phosphate + H+ + tetradecenoate (n-C14:1) in the cytosol. Lysophospholipase L1 (2-acylglycerophosphotidate, n-C14:1) (EC 3.1.1.5), encoded by SDAG_RS10435 or SDAG_RS13050.
- Glycerol 3-phosphate + Palmitoyl-ACP (n-C16:0ACP) → 1-hexadecanoyl-sn-glycerol 3-phosphate + acyl carrier protein in the cytosol. glycerol-3-phosphate acyltransferase (C16:0) (EC 2.3.1.15), encoded by SDAG_RS10075 and SDAG_RS10790.
- 1-hexadecanoyl-sn-glycerol 3-phosphate + Palmitoyl-CoA (n-C16:0CoA) → CoA + 1,2-dihexadecanoyl-sn-glycerol 3-phosphate in the cytosol. palmitoyl-1-acylglycerol-3-phosphate O-acyltransferase (EC 2.3.1.51), encoded by SDAG_RS12845.
- CTP + H+ + 1,2-dihexadecanoyl-sn-glycerol 3-phosphate → CDP-1,2-dihexadecanoylglycerol + Diphosphate in the cytosol. CDP-diacylglycerol synthetase (n-C16:0) (EC 2.7.7.41), encoded by SDAG_RS10235.
- CDP-1,2-dihexadecanoylglycerol + Glycerol 3-phosphate → CMP + H+ + Phosphatidylglycerophosphate (dihexadecanoyl, n-C16:0) in the cytosol. Phosphatidylglycerol synthase (n-C16:0) (EC 2.7.8.5), encoded by SDAG_RS10345.
- 1-hexadecanoyl-sn-glycerol 3-phosphate + Palmitoyl-ACP (n-C16:0ACP) → acyl carrier protein + 1,2-dihexadecanoyl-sn-glycerol 3-phosphate in the cytosol. 1-hexadecanoyl-sn-glycerol 3-phosphate O-acyltransferase (n-C16:0) (EC 2.3.1.51), encoded by SDAG_RS12845.
- 1-hexadecanoyl-sn-glycerol 3-phosphate + H2O → Glycerol 3-phosphate + H+ + Hexadecanoate (n-C16:0) in the cytosol. Lysophospholipase L1 (2-acylglycerophosphotidate, n-C16:0) (EC 3.1.1.5), encoded by SDAG_RS10435 or SDAG_RS13050.
- Glycerol 3-phosphate + cis-hexadec-9-enoyl-[acyl-carrier protein] (n-C16:1) → 1-hexadec-9-enoyl-sn-glycerol 3-phosphate + acyl carrier protein in the cytosol. glycerol-3-phosphate acyltransferase (C16:1) (EC 2.3.1.15), encoded by SDAG_RS10790 and SDAG_RS10075.
- 1-hexadec-9-enoyl-sn-glycerol 3-phosphate + cis-hexadec-9-enoyl-[acyl-carrier protein] (n-C16:1) → acyl carrier protein + 1,2-dihexadec-9-enoyl-sn-glycerol 3-phosphate in the cytosol. 1-hexadec-7-enoyl-sn-glycerol 3-phosphate O-acyltransferase (n-C16:1) (EC 2.3.1.51), encoded by SDAG_RS12845.
- CTP + H+ + 1,2-dihexadec-9-enoyl-sn-glycerol 3-phosphate → CDP-1,2-dihexadec-9-enoylglycerol + Diphosphate in the cytosol. CDP-diacylglycerol synthetase (n-C16:1) (EC 2.7.7.41), encoded by SDAG_RS10235.
- CDP-1,2-dihexadec-9-enoylglycerol + Glycerol 3-phosphate → CMP + H+ + Phosphatidylglycerophosphate (dihexadec-9-enoyl, n-C16:1) in the cytosol. Phosphatidylglycerol synthase (n-C16:1) (EC 2.7.8.5), encoded by SDAG_RS10345.
- 1-hexadec-9-enoyl-sn-glycerol 3-phosphate + H2O → Glycerol 3-phosphate + H+ + Hexadecenoate (n-C16:1) in the cytosol. Lysophospholipase L1 (2-acylglycerophosphotidate, n-C16:1) (EC 3.1.1.5), encoded by SDAG_RS13050 or SDAG_RS10435.
- Glycerol 3-phosphate + Octadecanoyl-ACP (n-C18:0ACP) → 1-octadecanoyl-sn-glycerol 3-phosphate + acyl carrier protein in the cytosol. glycerol-3-phosphate acyltransferase (C18:0) (EC 2.3.1.15), encoded by SDAG_RS10790 and SDAG_RS10075.
- 1-octadecanoyl-sn-glycerol 3-phosphate + Octadecanoyl-ACP (n-C18:0ACP) → acyl carrier protein + 1,2-dioctadecanoyl-sn-glycerol 3-phosphate in the cytosol. 1-octadecanoyl-sn-glycerol 3-phosphate O-acyltransferase (n-C18:0) (EC 2.3.1.51), encoded by SDAG_RS12845.
- H2O + 1,2-dioctadecanoyl-sn-glycerol 3-phosphate → 1,2-Diacyl-sn-glycerol (dioctadecanoyl, n-C18:0) + phosphate in the cytosol. Phosphatidate phosphatase (n-C18:0) (EC 3.1.3.4), no gene assigned.
- 1,2-Diacyl-sn-glycerol (dioctadecanoyl, n-C18:0) + ATP → ADP + H+ + 1,2-dioctadecanoyl-sn-glycerol 3-phosphate in the cytosol. diacylglycerol kinase (n-C18:0) (EC 2.7.1.107), encoded by SDAG_RS12140.
- 1-octadecanoyl-sn-glycerol 3-phosphate + H2O → Glycerol 3-phosphate + H+ + octadecanoate (n-C18:0) in the cytosol. Lysophospholipase L1 (2-acylglycerophosphotidate, n-C18:0) (EC 3.1.1.5), encoded by SDAG_RS10435 or SDAG_RS13050.
- Glycerol 3-phosphate + cis-octadec-11-enoyl-[acyl-carrier protein] (n-C18:1) → 1-octadec-11-enoyl-sn-glycerol 3-phosphate + acyl carrier protein in the cytosol. glycerol-3-phosphate acyltransferase (C18:1) (EC 2.3.1.15), encoded by SDAG_RS10075 and SDAG_RS10790.
- 1-octadec-11-enoyl-sn-glycerol 3-phosphate + cis-octadec-11-enoyl-[acyl-carrier protein] (n-C18:1) → acyl carrier protein + 1,2-dioctadec-11-enoyl-sn-glycerol 3-phosphate in the cytosol. 1-octadec-7-enoyl-sn-glycerol 3-phosphate O-acyltransferase (n-C18:1) (EC 2.3.1.51), encoded by SDAG_RS12845.
- CTP + H+ + 1,2-dioctadec-11-enoyl-sn-glycerol 3-phosphate → CDP-1,2-dioctadec-11-enoylglycerol + Diphosphate in the cytosol. CDP-diacylglycerol synthetase (n-C18:1) (EC 2.7.7.41), encoded by SDAG_RS10235.
- CDP-1,2-dioctadec-11-enoylglycerol + Glycerol 3-phosphate → CMP + H+ + Phosphatidylglycerophosphate (dioctadec-11-enoyl, n-C18:1) in the cytosol. Phosphatidylglycerol synthase (n-C18:1) (EC 2.7.8.5), encoded by SDAG_RS10345.
- 1-octadec-11-enoyl-sn-glycerol 3-phosphate + H2O → Glycerol 3-phosphate + H+ + octadecenoate (n-C18:1) in the cytosol. Lysophospholipase L1 (2-acylglycerophosphotidate, n-C18:1) (EC 3.1.1.5), encoded by SDAG_RS13050 or SDAG_RS10435.
- fa4coa,Anteiso-C15:0 CoA Anteisopentadecanoyl-CoA + Glycerol 3-phosphate + H+ → 1-anteisopentadecanoyl-sn-glycerol 3-phosphate (12-methyl-tetradecanoyl, anteiso-C15) + CoA in the cytosol. anteisopentadecanoyl-glycerol-3-phosphate O-acyltransferase (EC 2.3.1.15), encoded by SDAG_RS10790 and SDAG_RS10075.
- 1-anteisopentadecanoyl-sn-glycerol 3-phosphate (12-methyl-tetradecanoyl, anteiso-C15) + fa4coa,Anteiso-C15:0 CoA Anteisopentadecanoyl-CoA → CoA + H+ + 1,2-dianteisopentadecanoyl-sn-glycerol 3-phosphate (12-methyl-tetradecanoyl, anteiso-C15) in the cytosol. anteisopentadecanoyl-1-acylglycerol-3-phosphate O-acyltransferase (EC 2.3.1.51), encoded by SDAG_RS12845.
- CTP + H+ + 1,2-dianteisopentadecanoyl-sn-glycerol 3-phosphate (12-methyl-tetradecanoyl, anteiso-C15) → CDP-1,2-dianteisopentadecanoylglycerol (12-methyl-tetradecanoyl, anteiso-C15) + Diphosphate in the cytosol. anteisopentadecanoyl-phosphatidate cytidylyltransferase (EC 2.7.7.41), encoded by SDAG_RS10235.
- CDP-1,2-dianteisopentadecanoylglycerol (12-methyl-tetradecanoyl, anteiso-C15) + Glycerol 3-phosphate → CMP + H+ + Phosphatidylglycerophosphate (12-methyl-tetradecanoyl, anteiso-C15) in the cytosol. anteisopentadecanoyl-CDPdiacylglycerolsn-glycerol-3-phosphate 3-phosphatidyltransferase (EC 2.7.8.5), encoded by SDAG_RS10345.
- fa12coa,Anteiso-C17:0 CoA Anteisoheptadecanoyl-CoA + Glycerol 3-phosphate → 1-anteisoheptadecanoyl-sn-glycerol 3-phosphate (14-methyl-hexadecanoyl, anteiso-C17) + CoA in the cytosol. anteisoheptadecanoyl-glycerol-3-phosphate O-acyltransferase (EC 2.3.1.15), encoded by SDAG_RS10075 and SDAG_RS10790.
- 1-anteisoheptadecanoyl-sn-glycerol 3-phosphate (14-methyl-hexadecanoyl, anteiso-C17) + fa12coa,Anteiso-C17:0 CoA Anteisoheptadecanoyl-CoA → CoA + 1,2-dianteisoheptadecanoyl-sn-glycerol 3-phosphate (14-methyl-hexadecanoyl, anteiso-C17) in the cytosol. anteisoheptadecanoyl-1-acylglycerol-3-phosphate O-acyltransferase (EC 2.3.1.51), encoded by SDAG_RS12845.
- CTP + H+ + 1,2-dianteisoheptadecanoyl-sn-glycerol 3-phosphate (14-methyl-hexadecanoyl, anteiso-C17) → CDP-1,2-dianteisoheptadecanoylglycerol (14-methyl-hexadecanoyl, anteiso-C17) + Diphosphate in the cytosol. anteisoheptadecanoyl-phosphatidate cytidylyltransferase (EC 2.7.7.41), encoded by SDAG_RS10235.
- CDP-1,2-dianteisoheptadecanoylglycerol (14-methyl-hexadecanoyl, anteiso-C17) + Glycerol 3-phosphate → CMP + H+ + Phosphatidylglycerophosphate (14-methyl-hexadecanoyl, anteiso-C17) in the cytosol. anteisoheptadecanoyl-CDPdiacylglycerolsn-glycerol-3-phosphate 3-phosphatidyltransferase (EC 2.7.8.5), encoded by SDAG_RS10345.
- H2O + Phosphatidylglycerophosphate (14-methyl-hexadecanoyl, anteiso-C17) → Phosphatidylglycerol (14-methyl-hexadecanoyl, anteiso-C17) + phosphate in the cytosol. anteisoheptadecanoyl-Phosphatidylglycerophosphate phosphohydrolase (EC 3.1.3.27), no gene assigned.
- CDP-1,2-dianteisoheptadecanoylglycerol (14-methyl-hexadecanoyl, anteiso-C17) + L-serine → CMP + H+ + Phosphatidylserine (14-methyl-hexadecanoyl, anteiso-C17) in the cytosol. anteisoheptadecanoyl-CDPdiacylglycerol-serine O-phosphatidyltransferase (EC 2.7.8.8), no gene assigned.
- H+ + Phosphatidylserine (14-methyl-hexadecanoyl, anteiso-C17) → CO2 + Phosphatidylethanolamine (14-methyl-hexadecanoyl, anteiso-C17) in the cytosol. anteisoheptadecanoyl-phosphatidylserine decarboxylase (EC 4.1.1.65), no gene assigned.
- H2O + 1,2-dianteisoheptadecanoyl-sn-glycerol 3-phosphate (14-methyl-hexadecanoyl, anteiso-C17) → 1,2-Dianteisoheptadecanoyl-sn-glycerol + phosphate in the cytosol. anteisoheptadecanoyl-phosphatidic acid phosphatase (EC 3.1.3.4), no gene assigned.
- 1,2-Dianteisoheptadecanoyl-sn-glycerol + UDPglucose ⇌ H+ + Monoglucosyl-1,2 dianteisoheptadecanoylglycerol + UDP in the cytosol. anteisoheptadecanoyl-UDP-glucosyltransferase (monoglucosyl), encoded by SDAG_RS09055.
- Monoglucosyl-1,2 dianteisoheptadecanoylglycerol + UDPglucose ⇌ Diglucosyl-1,2 dianteisoheptadecanoylglycerol + H+ + UDP in the cytosol. anteisoheptadecanoyl-UDP-glucosyltransferase (diglucosyl), encoded by SDAG_RS09055.
- 1,2-Dianteisoheptadecanoyl-sn-glycerol + ATP → ADP + H+ + 1,2-dianteisoheptadecanoyl-sn-glycerol 3-phosphate (14-methyl-hexadecanoyl, anteiso-C17) in the cytosol. anteisoheptadecanoyl-Diacylglycerol kinase (EC 2.7.1.107), encoded by SDAG_RS12140.
- Glycerol 3-phosphate + H+ + fa1coa,Iso-C14:0 CoA Isotetradecanoyl-CoA → 1-isotetradecanoyl-sn-glycerol 3-phosphate (12-methyl-tridecanoyl, iso-C14) + CoA in the cytosol. isotetradecanoyl-glycerol-3-phosphate O-acyltransferase (EC 2.3.1.15), encoded by SDAG_RS10075 and SDAG_RS10790.
- 1-isotetradecanoyl-sn-glycerol 3-phosphate (12-methyl-tridecanoyl, iso-C14) + fa1coa,Iso-C14:0 CoA Isotetradecanoyl-CoA → CoA + H+ + 1,2-diisotetradecanoyl-sn-glycerol 3-phosphate (12-methyl-tridecanoyl, iso-C14) in the cytosol. isotetradecanoyl-1-acylglycerol-3-phosphate O-acyltransferase (EC 2.3.1.51), encoded by SDAG_RS12845.
- CTP + H+ + 1,2-diisotetradecanoyl-sn-glycerol 3-phosphate (12-methyl-tridecanoyl, iso-C14) → CDP-1,2-diisotetradecanoylglycerol (12-methyl-tridecanoyl, iso-C14) + Diphosphate in the cytosol. isotetradecanoyl-phosphatidate cytidylyltransferase (EC 2.7.7.41), encoded by SDAG_RS10235.